604330.0 (lanl/friendlyNets): Butanoate metabolism
Organism: Parafannyhessea umbonata
3 reactions and 7 genes.
The model file names no subsystems; reactions are grouped by the subsystem or pathway that their identifiers have in BiGG, VMH, KEGG or MetaCyc, so a group may be only a fragment of its pathway.

- Butanal + NADH + H+ ⇌ n-Butanol + NAD in the cytosol. rxn02527 (EC 1.1.1.-), encoded by SDR64808.1 or SDR78542.1 or SDR92543.1 or SDR64806.1.
- Acetoacetate + ATP + CoA → PPi + AMP + H+ + Acetoacetyl-CoA in the cytosol. Acetoacetate:CoA ligase (AMP-forming) (EC 6.2.1.16), encoded by SDR97775.1 or SDR66433.1.
- Butyrate + ATP ⇌ Butanoylphosphate + ADP in the cytosol. ATP:butanoate 1-phosphotransferase (EC 2.7.2.7), encoded by SDR82505.1.